AGORA2 Veillonellaceae nov ERR2221308: Aminosugar metabolism
Organism: Veillonellaceae nov ERR2221308
10 reactions and 14 genes.

- N-Acetyl-D-glucosamine 1-phosphate + H+ + UTP => Diphosphate + UDP-N-acetyl-alpha-D-glucosamine(2-) in the cytosol. UDP-N-Acetylglucosamine Diphosphorylase (EC 2.7.7.23), encoded by ERR2221308.contigs.RAST.CDS.2280 and ERR2221308.contigs.RAST.CDS.2280. MetaNetX MNXR105033.
- UDP-N-acetyl-alpha-D-glucosamine(2-) <=> UDP-N-acetyl-D-mannosamine in the cytosol. UDP-N-acetylglucosamine 2-epimerase (EC 5.1.3.14), encoded by ERR2221308.contigs.RAST.CDS.2300. MetaNetX MNXR55976.
- UDP-N-acetyl-D-mannosamine + Undecaprenyl diphospho N-acetyl-glucosamine <=> N-Acetyl-beta-D-mannosaminyl-1,4-N-acetyl-D- glucosaminyldiphosphoundecaprenol + H+ + UDP in the cytosol. beta-1,4-N-acetylmannosaminyltransferase (EC 2.4.1.187), encoded by ERR2221308.contigs.RAST.CDS.1918. MetaNetX MNXR71097.
- H2O + UDP-N-acetyl-alpha-D-glucosamine(2-) <=> N-acetyl-D-mannosamine + H+ + UDP in the cytosol. UDP-N-acetyl-D-glucosamine 2-epimerase (Hydrolysis) (EC 3.2.1.183, 5.1.3.14, 5.1.3.7), encoded by ERR2221308.contigs.RAST.CDS.2300. KEGG R00414; MetaNetX MNXR105025.
- N-acetyl-D-mannosamine + H2O + Phosphoenolpyruvate => N-acetylneuraminate + phosphate in the cytosol. N-acetylneuraminate synthase (EC 2.5.1.56, 4.1.3.19), encoded by ERR2221308.contigs.RAST.CDS.1981 or ERR2221308.contigs.RAST.CDS.2426 or ERR2221308.contigs.RAST.CDS.1982 or ERR2221308.contigs.RAST.CDS.1983. MetaNetX MNXR26433.
- UDP-N-acetyl-alpha-D-glucosamine(2-) <=> UDP-N-acetyl-D-galactosamine(2-) in the cytosol. UDP-N-Acetylglucosamine 4-Epimerase (EC 5.1.3.7), encoded by ERR2221308.contigs.RAST.CDS.2443 or ERR2221308.contigs.RAST.CDS.1049. MetaNetX MNXR55978.
- (R)-3-Hydroxytetradecanoyl-[acyl-carrier protein] + UDP-N-acetyl-alpha-D-glucosamine(2-) <=> acyl carrier protein + UDP-3-O-(3-hydroxytetradecanoyl)-N-acetylglucosamine in the cytosol. UDP-N-acetylglucosamine acyltransferase (EC 2.3.1.129), encoded by ERR2221308.contigs.RAST.CDS.2377. MetaNetX MNXR38095.
- Phosphoenolpyruvate + UDP-N-acetyl-alpha-D-glucosamine(2-) <=> phosphate + UDP-N-acetyl-3-O-(1-carboxyvinyl)-D-glucosamine in the cytosol. UDP-N-acetylglucosamine 1-carboxyvinyltransferase (EC 2.5.1.7), encoded by ERR2221308.contigs.RAST.CDS.1154 or ERR2221308.contigs.RAST.CDS.2312. MetaNetX MNXR55980.
- D-Glucosamine 6-phosphate + H2O => D-Fructose 6-phosphate + Ammonium in the cytosol. Glucosamine-6-Phosphate Deaminase (EC 3.5.99.6), encoded by ERR2221308.contigs.RAST.CDS.577. Rhea 12175; KEGG R00765; MetaNetX MNXR99905.
- D-Fructose 6-phosphate + L-glutamine => D-Glucosamine 6-phosphate + L-glutamate in the cytosol. Glutamine-Fructose-6-Phosphate Transaminase (EC 2.6.1.16), encoded by ERR2221308.contigs.RAST.CDS.371. MetaNetX MNXR100107.